Nucleotide metabolism - Corynebacterium ramonii FRC0011
KEGG pathway cus01232
Organism: Corynebacterium ramonii FRC0011 (Prokaryotes > Bacteria > Actinomycetota > Corynebacterium)
Genes are placed on KEGG's reference pathway by orthology. The organism may not use every step.
Class: Pathway map

[Deoxyribonucleotide biosynthesis, ADP/GDP/CDP/UDP => dATP/dGTP/dCTP/dUTP (module M00053, complete in this genome)]
(1) ADP => dADP. dADP + Thioredoxin disulfide + H2O <=> Thioredoxin + ADP (R02017, EC 1.17.4.1). Catalysed by ribonucleoside-diphosphate reductase alpha chain: nrdE (CulFRC11_1751); ribonucleoside-diphosphate reductase beta chain: nrdF1 (CulFRC11_1749), nrdF2 (CulFRC11_1812).
(2) dADP <=> dATP. ATP + dADP <=> ADP + dATP (R01137, EC 2.7.4.6). Catalysed by nucleoside-diphosphate kinase: ndk (CulFRC11_1665).
(3) New starting compound: GDP => dGDP. dGDP + Thioredoxin disulfide + H2O <=> GDP + Thioredoxin (R02019, EC 1.17.4.1). Catalysed by ribonucleoside-diphosphate reductase alpha chain: nrdE; ribonucleoside-diphosphate reductase beta chain: nrdF1, nrdF2.
(4) dGDP <=> dGTP. ATP + dGDP <=> ADP + dGTP (R01857, EC 2.7.4.6). Catalysed by nucleoside-diphosphate kinase: ndk.
(5) New starting compound: CDP => dCDP. dCDP + Thioredoxin disulfide + H2O <=> Thioredoxin + CDP (R02024, EC 1.17.4.1). Catalysed by ribonucleoside-diphosphate reductase alpha chain: nrdE; ribonucleoside-diphosphate reductase beta chain: nrdF1, nrdF2.
(6) dCDP <=> dCTP. ATP + dCDP <=> ADP + dCTP (R02326, EC 2.7.4.6). Catalysed by nucleoside-diphosphate kinase: ndk.
(7) New starting compound: UDP <=> dUDP. dUDP + Thioredoxin disulfide + H2O <=> Thioredoxin + UDP (R02018, EC 1.17.4.1). Catalysed by ribonucleoside-diphosphate reductase alpha chain: nrdE; ribonucleoside-diphosphate reductase beta chain: nrdF1, nrdF2.
(8) dUDP <=> dUTP. ATP + dUDP <=> ADP + dUTP (R02331, EC 2.7.4.6). Catalysed by nucleoside-diphosphate kinase: ndk.

[Pyrimidine deoxyribonucleotide biosynthesis, UDP => dTTP (module M00938, complete in this genome)]
(1) UDP <=> dUDP. Reaction R02018 (nrdE, nrdF1, nrdF2), as in step 7 of module M00053.
(2) dUDP <=> dUTP. Reaction R02331 (ndk), as in step 8 of module M00053.
(3) dUTP => dUMP. dUTP + H2O <=> dUMP + Diphosphate (R02100, EC 3.6.1.23). Catalysed by dUTP diphosphatase: dut1 (CulFRC11_1287).
(4) dUMP => dTMP. dUMP + 5,10-Methylenetetrahydrofolate <=> Dihydrofolate + dTMP (R02101, EC 2.1.1.45). Catalysed by thymidylate synthase: thyA (CulFRC11_0681). Alternatively: 5,10-Methylenetetrahydrofolate + dUMP + NADPH + H+ <=> Tetrahydrofolate + dTMP + NADP+ (R06613, EC 2.1.1.148). Catalysed by thymidylate synthase (FAD): thyX (CulFRC11_1349).
(5) dTMP => dTDP. ATP + dTMP <=> ADP + dTDP (R02094, EC 2.7.4.9). Catalysed by dTMP kinase: tmk (CulFRC11_0567).
(6) dTDP <=> dTTP. ATP + dTDP <=> ADP + dTTP (R02093, EC 2.7.4.6). Catalysed by nucleoside-diphosphate kinase: ndk.

[Guanine ribonucleotide biosynthesis, IMP => GDP,GTP (module M00050, complete in this genome)]
(1) IMP => Xanthosine 5'-phosphate. IMP + NAD+ + H2O <=> Xanthosine 5'-phosphate + NADH + H+ (R01130, EC 1.1.1.205). Catalysed by IMP dehydrogenase: guaB (CulFRC11_0474), guaB2 (CulFRC11_0475).
(2) Xanthosine 5'-phosphate => GMP. ATP + Xanthosine 5'-phosphate + Ammonia <=> AMP + Diphosphate + GMP (R01230, EC 6.3.5.2). Catalysed by GMP synthase (glutamine-hydrolysing): guaA (CulFRC11_0477), CulFRC11_1162. Alternatively: ATP + Xanthosine 5'-phosphate + L-Glutamine + H2O <=> AMP + Diphosphate + GMP + L-Glutamate (R01231, EC 6.3.5.2). Catalysed by GMP synthase (glutamine-hydrolysing): guaA, CulFRC11_1162.
(3) GMP <=> GDP. ATP + GMP <=> ADP + GDP (R00332, EC 2.7.4.8). Catalysed by guanylate kinase: gmk (CulFRC11_1208).
(4) GDP <=> GTP. ATP + GDP <=> ADP + GTP (R00330, EC 2.7.4.6). Catalysed by nucleoside-diphosphate kinase: ndk.

[Adenine ribonucleotide biosynthesis, IMP => ADP,ATP (module M00049, complete in this genome)]
(1) IMP => N6-(1,2-Dicarboxyethyl)-AMP. GTP + IMP + L-Aspartate <=> GDP + Orthophosphate + N6-(1,2-Dicarboxyethyl)-AMP (R01135, EC 6.3.4.4). Catalysed by adenylosuccinate synthase: purA (CulFRC11_1947).
(2) N6-(1,2-Dicarboxyethyl)-AMP => AMP. N6-(1,2-Dicarboxyethyl)-AMP <=> Fumarate + AMP (R01083, EC 4.3.2.2). Catalysed by adenylosuccinate lyase: purB (CulFRC11_1822).
(3) AMP <=> ADP. ATP + AMP <=> 2 ADP (R00127, EC 2.7.4.3). Catalysed by adenylate kinase: adk (CulFRC11_0433).
(4) ADP <=> ATP. ATP + NDP <=> ADP + Nucleoside triphosphate (R00331, EC 2.7.4.6). Catalysed by nucleoside-diphosphate kinase: ndk.

[Adenine ribonucleotide degradation, AMP => Urate (module M00958, partly present)]
(1) AMP => IMP. Reaction R00181. No gene is listed for this step.
(2) IMP => Inosine. IMP + H2O <=> Inosine + Orthophosphate (R01126, EC 3.1.3.5). Catalysed by 5'-nucleotidase: CulFRC11_1576.
(3) From the substrate of step 1: AMP => Adenosine. AMP + H2O <=> Adenosine + Orthophosphate (R00183, EC 3.1.3.5). Catalysed by 5'-nucleotidase: CulFRC11_1576.
(4) Adenosine => Inosine. Adenosine + H2O <=> Inosine + Ammonia (R01560, EC 3.5.4.4). Catalysed by adenosine deaminase: add (CulFRC11_0516); purine-nucleoside/S-methyl-5'-thioadenosine phosphorylase / adenosine deaminase: CulFRC11_1480.
(5) Inosine <=> Hypoxanthine. Inosine + Orthophosphate <=> Hypoxanthine + alpha-D-Ribose 1-phosphate (R01863, EC 2.4.2.1). Catalysed by purine-nucleoside phosphorylase: deoD (CulFRC11_0212); purine-nucleoside/S-methyl-5'-thioadenosine phosphorylase / adenosine deaminase: CulFRC11_1480.
(6) Hypoxanthine => Xanthine. Reaction R01768 or R01769. No gene is listed for this step.
(7) Xanthine => Urate. Reaction R02103 or R02107. No gene is listed for this step.

[Pyrimidine ribonucleotide biosynthesis, UMP => UDP/UTP,CDP/CTP (module M00052, partly present)]
(1) UMP <=> UDP. ATP + UMP <=> ADP + UDP (R00158, EC 2.7.4.22). Catalysed by uridylate kinase: CulFRC11_1392.
(2) UDP <=> UTP. ATP + UDP <=> ADP + UTP (R00156, EC 2.7.4.6). Catalysed by nucleoside-diphosphate kinase: ndk.
(3) UTP => CTP. Reaction R00571 or R00573. No gene is listed for this step.
(4) CTP <=> CDP. ATP + CDP <=> ADP + CTP (R00570, EC 2.7.4.6). Catalysed by nucleoside-diphosphate kinase: ndk.

[Guanine ribonucleotide degradation, GMP => Urate (module M00959, partly present)]
(1) GMP => Guanosine. GMP + H2O <=> Guanosine + Orthophosphate (R01227, EC 3.1.3.5). Catalysed by 5'-nucleotidase: CulFRC11_1576.
(2) Guanosine <=> Guanine. Guanosine + Orthophosphate <=> Guanine + alpha-D-Ribose 1-phosphate (R02147, EC 2.4.2.1). Catalysed by purine-nucleoside phosphorylase: deoD; purine-nucleoside/S-methyl-5'-thioadenosine phosphorylase / adenosine deaminase: CulFRC11_1480.
(3) Guanine => Xanthine. Reaction R01676. No gene is listed for this step.
(4) Xanthine => Urate. Reaction R02103 or R02107. No gene is listed for this step.

[Further reactions]
- AMP => Adenine. AMP + H2O <=> Adenine + D-Ribose 5-phosphate (R00182, EC 3.2.2.4). Catalysed by AMP nucleosidase: amn (CulFRC11_0093).
- Adenine <=> AMP. AMP + Diphosphate <=> Adenine + 5-Phospho-alpha-D-ribose 1-diphosphate (R00190, EC 2.4.2.7). Catalysed by adenine phosphoribosyltransferase: apt (CulFRC11_1247).
- Hypoxanthine => IMP. IMP + Diphosphate <=> Hypoxanthine + 5-Phospho-alpha-D-ribose 1-diphosphate (R01132, EC 2.4.2.8). Catalysed by hypoxanthine phosphoribosyltransferase: hpt (CulFRC11_1884).
- GMP => IMP. IMP + Ammonia + NADP+ <=> GMP + NADPH + H+ (R01134, EC 1.7.1.7). Catalysed by GMP reductase: CulFRC11_1546.
- dGTP => Deoxyguanosine. dGTP + H2O <=> Deoxyguanosine + Triphosphate (R01856, EC 3.1.5.1). Catalysed by dGTPase: dgt (CulFRC11_1589).
- dGMP => Deoxyguanosine. dGMP + H2O <=> Deoxyguanosine + Orthophosphate (R01968, EC 3.1.3.5). Catalysed by 5'-nucleotidase: CulFRC11_1576.
- Deoxyguanosine <=> Guanine. Deoxyguanosine + Orthophosphate <=> Guanine + 2-Deoxy-D-ribose 1-phosphate (R01969, EC 2.4.2.1). Catalysed by purine-nucleoside phosphorylase: deoD.
- Guanine => GMP. GMP + Diphosphate <=> Guanine + 5-Phospho-alpha-D-ribose 1-diphosphate (R01229, EC 2.4.2.8). Catalysed by hypoxanthine phosphoribosyltransferase: hpt.
- dGMP <=> dGDP. ATP + dGMP <=> ADP + dGDP (R02090, EC 2.7.4.8). Catalysed by guanylate kinase: gmk.
- Uracil => UMP. UMP + Diphosphate <=> Uracil + 5-Phospho-alpha-D-ribose 1-diphosphate (R00966, EC 2.4.2.9). Catalysed by uracil phosphoribosyltransferase: upp (CulFRC11_0520); pyrimidine operon attenuation protein / uracil phosphoribosyltransferase: pyrR (CulFRC11_1215).
- UMP => Uridine. UMP + H2O <=> Uridine + Orthophosphate (R00963, EC 3.1.3.5). Catalysed by 5'-nucleotidase: CulFRC11_1576.
- Uridine => Uracil. Uridine + H2O <=> Uracil + D-Ribose (R01080, EC 3.2.2.3). Catalysed by inosine/uridine nucleosidase: CulFRC11_1863.
- CMP => Cytidine. CMP + H2O <=> Cytidine + Orthophosphate (R00511, EC 3.1.3.5). Catalysed by 5'-nucleotidase: CulFRC11_1576.
- CMP <=> CDP. ATP + CMP <=> ADP + CDP (R00512, EC 2.7.4.25). Catalysed by CMP/dCMP kinase: cmk (CulFRC11_1057).
- Cytidine => Uridine. Cytidine + H2O <=> Uridine + Ammonia (R01878, EC 3.5.4.5). Catalysed by cytidine deaminase: cdd (CulFRC11_2093).
- dUMP => dUDP. ATP + dUMP <=> ADP + dUDP (R02098, EC 2.7.4.9). Catalysed by dTMP kinase: tmk.
- dUMP => Deoxyuridine. dUMP + H2O <=> Deoxyuridine + Orthophosphate (R02102, EC 3.1.3.5). Catalysed by 5'-nucleotidase: CulFRC11_1576.
- dCMP => Deoxycytidine. dCMP + H2O <=> Deoxycytidine + Orthophosphate (R01664, EC 3.1.3.5). Catalysed by 5'-nucleotidase: CulFRC11_1576.
- dCMP <=> dCDP. ATP + dCMP <=> ADP + dCDP (R01665, EC 2.7.4.25). Catalysed by CMP/dCMP kinase: cmk.
- Deoxycytidine => Deoxyuridine. Deoxycytidine + H2O <=> Deoxyuridine + Ammonia (R02485, EC 3.5.4.5). Catalysed by cytidine deaminase: cdd.
- dCTP => dUTP. dCTP + H2O <=> dUTP + Ammonia (R02325, EC 3.5.4.13). Catalysed by dCTP deaminase: dcd (CulFRC11_2028).
- dTMP => Thymidine. dTMP + H2O <=> Thymidine + Orthophosphate (R01569, EC 3.1.3.5). Catalysed by 5'-nucleotidase: CulFRC11_1576.
- Thymidine <=> Thymine. Thymidine + Orthophosphate <=> Thymine + 2-Deoxy-D-ribose 1-phosphate (R01570, EC 2.4.2.4). Catalysed by thymidine phosphorylase: deoA (CulFRC11_2094).
- dTTP => dTMP. dTTP + H2O <=> dTMP + Diphosphate (R11323, EC 3.6.1.-). Catalysed by nucleoside triphosphate pyrophosphatase: maf (CulFRC11_0533).
- Inosine => Hypoxanthine. Inosine + H2O <=> Hypoxanthine + D-Ribose (R01770, EC 3.2.2.2). Catalysed by inosine/uridine nucleosidase: CulFRC11_1863.
- Adenosine <=> Adenine. Adenosine + Orthophosphate <=> Adenine + alpha-D-Ribose 1-phosphate (R01561, EC 2.4.2.1). Catalysed by purine-nucleoside phosphorylase: deoD; purine-nucleoside/S-methyl-5'-thioadenosine phosphorylase / adenosine deaminase: CulFRC11_1480.
- Xanthine => Xanthosine 5'-phosphate. Xanthosine 5'-phosphate + Diphosphate <=> Xanthine + 5-Phospho-alpha-D-ribose 1-diphosphate (R02142, EC 2.4.2.8). Catalysed by hypoxanthine phosphoribosyltransferase: hpt.
- Xanthosine 5'-phosphate => Xanthosine. Xanthosine 5'-phosphate + H2O <=> Xanthosine + Orthophosphate (R02719, EC 3.1.3.5). Catalysed by 5'-nucleotidase: CulFRC11_1576.
- Xanthosine <=> Xanthine. Xanthosine + Orthophosphate <=> Xanthine + alpha-D-Ribose 1-phosphate (R02297, EC 2.4.2.1). Catalysed by purine-nucleoside phosphorylase: deoD.
- ATP => dATP. ATP + Formate <=> dATP + CO2 + H2O (R11634, EC 1.1.98.6). Catalysed by ribonucleoside-triphosphate reductase (formate): nrdD (CulFRC11_0380).
- GTP => dGTP. GTP + Formate <=> dGTP + CO2 + H2O (R11633, EC 1.1.98.6). Catalysed by ribonucleoside-triphosphate reductase (formate): nrdD.
- UTP => UMP. UTP + H2O <=> UMP + Diphosphate (R00662, EC 3.6.1.-). Catalysed by nucleoside triphosphate pyrophosphatase: maf.
- UTP => dUTP. UTP + Formate <=> dUTP + CO2 + H2O (R11635, EC 1.1.98.6). Catalysed by ribonucleoside-triphosphate reductase (formate): nrdD.
- CTP => CMP. CTP + H2O <=> CMP + Diphosphate (R00515, EC 3.6.1.-). Catalysed by nucleoside triphosphate pyrophosphatase: maf.
- CTP => dCTP. CTP + Formate <=> dCTP + CO2 + H2O (R11636, EC 1.1.98.6). Catalysed by ribonucleoside-triphosphate reductase (formate): nrdD.
- XTP => Xanthosine 5'-phosphate. XTP + H2O <=> Xanthosine 5'-phosphate + Diphosphate (R02720, EC 3.6.1.66). Catalysed by XTP/dITP diphosphohydrolase: CulFRC11_1731.
- dIDP <=> dITP. ATP + dIDP <=> ADP + dITP (R03530, EC 2.7.4.6). Catalysed by nucleoside-diphosphate kinase: ndk.
- dITP => 2'-Deoxyinosine 5'-phosphate. dITP + H2O <=> 2'-Deoxyinosine 5'-phosphate + Diphosphate (R03531, EC 3.6.1.66). Catalysed by XTP/dITP diphosphohydrolase: CulFRC11_1731.
- 2'-Deoxyinosine 5'-phosphate => Deoxyinosine. 2'-Deoxyinosine 5'-phosphate + H2O <=> Deoxyinosine + Orthophosphate (R12958, EC 3.1.3.5). Catalysed by 5'-nucleotidase: CulFRC11_1576.
- Deoxyinosine <=> Hypoxanthine. Deoxyinosine + Orthophosphate <=> Hypoxanthine + 2-Deoxy-D-ribose 1-phosphate (R02748, EC 2.4.2.1). Catalysed by purine-nucleoside phosphorylase: deoD.
- IDP <=> ITP. ATP + IDP <=> ADP + ITP (R00722, EC 2.7.4.6). Catalysed by nucleoside-diphosphate kinase: ndk.
- dAMP <=> dADP. ATP + dAMP <=> ADP + dADP (R01547, EC 2.7.4.3). Catalysed by adenylate kinase: adk.
- dAMP => Deoxyadenosine. dAMP + H2O <=> Deoxyadenosine + Orthophosphate (R02088, EC 3.1.3.5). Catalysed by 5'-nucleotidase: CulFRC11_1576.
- Deoxyadenosine => Deoxyinosine. Deoxyadenosine + H2O <=> Deoxyinosine + Ammonia (R02556, EC 3.5.4.4). Catalysed by adenosine deaminase: add.
- Deoxyadenosine <=> Adenine. Deoxyadenosine + Orthophosphate <=> Adenine + 2-Deoxy-D-ribose 1-phosphate (R02557, EC 2.4.2.1). Catalysed by purine-nucleoside phosphorylase: deoD.

[Modules complete in this genome]
- Adenine ribonucleotide biosynthesis, IMP => ADP,ATP (M00049)
- Guanine ribonucleotide biosynthesis, IMP => GDP,GTP (M00050)
- Deoxyribonucleotide biosynthesis, ADP/GDP/CDP/UDP => dATP/dGTP/dCTP/dUTP (M00053)
- Pyrimidine deoxyribonucleotide biosynthesis, UDP => dTTP (M00938)
